KBase model GCF_000266885.1: Citric Acid Cycle
Organism: Turneriella parva DSM 21527
3 reactions and 3 genes.
The model file names no subsystems; reactions are grouped by the subsystem or pathway that their identifiers have in BiGG, VMH, KEGG or MetaCyc, so a group may be only a fragment of its pathway.

1. fumarate reductase, EC 1.3.99.1
   Fumarate + 2-Demethylmenaquinol 8 ⇌ Succinate + 2-Demethylmenaquinone 8  (cytosol)
   Genes: TURPA_RS01190 or (TURPA_RS14990 and TURPA_RS01190)

2. fumarate reductase, EC 1.3.99.1
   Fumarate + Menaquinol 8 ⇌ Succinate + Menaquinone 8  (cytosol)
   Genes: TURPA_RS01190 or (TURPA_RS14990 and TURPA_RS01190)

3. Malate dehydrogenase (menaquinone 8 as acceptor), EC 1.1.99.16
   L-Malate + Menaquinone 8 → Oxaloacetate + Menaquinol 8  (cytosol)
   Genes: TURPA_RS15380

Genes: TURPA_RS01190, TURPA_RS14990, TURPA_RS15380